EMBL GEMs Christensenella massiliensis Marseille P2438: Glycerophospholipid metabolism
Organism: Christensenella massiliensis Marseille P2438
90 reactions and 13 genes.
The model file names no subsystems; reactions are grouped by the subsystem or pathway that their identifiers have in BiGG, VMH, KEGG or MetaCyc, so a group may be only a fragment of its pathway.

1. Acyl-(acyl carrier protein):phosphate acyltransferase (C14:1) (ACPPAT141)
   H+ + Phosphate + Cis-tetradec-7-enoyl-[acyl-carrier protein] (n-C14:1) -> Acyl carrier protein + Tetradecanoyl-phosphate (n-C14:1)  (cytosol)

2. Acyl-phosphate:glycerol-3-phosphate acyltransferase (C14:1) (APG3PAT141)
   Glycerol 3-phosphate + Tetradecanoyl-phosphate (n-C14:1) -> 1-tetradec-7-enoyl-sn-glycerol 3-phosphate + H+ + Phosphate  (cytosol)
   Genes: WP_079547583.1

3. 1-tetradec-7-enoyl-sn-glycerol 3-phosphate O-acyltransferase (n-C14:1) (AGPAT141), EC 2.3.1.51
   1-tetradec-7-enoyl-sn-glycerol 3-phosphate + Cis-tetradec-7-enoyl-[acyl-carrier protein] (n-C14:1) -> Acyl carrier protein + 1,2-ditetradec-7-enoyl-sn-glycerol 3-phosphate  (cytosol)

4. CDP-diacylglycerol synthetase (n-C14:1) (DASYN141), EC 2.7.7.41
   CTP + H+ + 1,2-ditetradec-7-enoyl-sn-glycerol 3-phosphate -> CDP-1,2-ditetradec-7-enoylglycerol + Diphosphate  (cytosol)
   Genes: WP_079547449.1

5. CDP-Diacylglycerol pyrophostatase (n-C14:1) (CDAPPA141), EC 3.6.1.26
   CDP-1,2-ditetradec-7-enoylglycerol + H2O -> CMP + 2 H+ + 1,2-ditetradec-7-enoyl-sn-glycerol 3-phosphate  (cytosol)

6. Phosphatidylglycerol synthase (n-C14:1) (PGSA141)
   CDP-1,2-ditetradec-7-enoylglycerol + Glycerol 3-phosphate -> CMP + H+ + Phosphatidylglycerophosphate (ditetradec-7-enoyl, n-C14:1)  (cytosol)
   Genes: WP_079547568.1

7. Diacylglycerol kinase (n-C14:0) (DAGK140)
   1,2-Diacyl-sn-glycerol (ditetradecanoyl, n-C14:0) + ATP -> ADP + H+ + 1,2-ditetradecanoyl-sn-glycerol 3-phosphate  (cytosol)
   Genes: WP_079547679.1

8. CDP-diacylglycerol synthetase (n-C14:0) (DASYN140), EC 2.7.7.41
   CTP + H+ + 1,2-ditetradecanoyl-sn-glycerol 3-phosphate -> CDP-1,2-ditetradecanoylglycerol + Diphosphate  (cytosol)
   Genes: WP_079547449.1 or WP_079547576.1

9. Phosphatidylglycerol synthase (n-C14:0) (PGSA140)
   CDP-1,2-ditetradecanoylglycerol + Glycerol 3-phosphate -> CMP + H+ + Phosphatidylglycerophosphate (ditetradecanoyl, n-C14:0)  (cytosol)
   Genes: WP_079547568.1

10. Diacylglycerol kinase (n-C16:1) (DAGK161)
   1,2-Diacyl-sn-glycerol (dihexadec-9-enoyl, n-C16:1) + ATP -> ADP + H+ + 1,2-dihexadec-9-enoyl-sn-glycerol 3-phosphate  (cytosol)
   Genes: WP_079547679.1

11. CDP-diacylglycerol synthetase (n-C16:1) (DASYN161), EC 2.7.7.41
   CTP + H+ + 1,2-dihexadec-9-enoyl-sn-glycerol 3-phosphate -> CDP-1,2-dihexadec-9-enoylglycerol + Diphosphate  (cytosol)
   Genes: WP_079547449.1 or WP_079547576.1

12. Phosphatidylglycerol synthase (n-C16:1) (PGSA161), EC 2.7.8.5
   CDP-1,2-dihexadec-9-enoylglycerol + Glycerol 3-phosphate -> CMP + H+ + Phosphatidylglycerophosphate (dihexadec-9-enoyl, n-C16:1)  (cytosol)
   Genes: WP_079547568.1

13. Lysophospholipase L2 (2-acylglycerophosphotidate, n-C12:0) (LPLIPAL2A120), EC 3.1.1.5
   2-dodecanoyl-sn-glycerol 3-phosphate + H2O -> Dodecanoate (n-C12:0) + Glycerol 3-phosphate + 2 H+  (cytosol)

14. 2-acyl-glycerophospho-ethanolamine acyltransferase (n-C12:0) (2AGPEAT120)
   2-Acyl-sn-glycero-3-phosphoethanolamine (n-C12:0) + ATP + Dodecanoate (n-C12:0) -> AMP + Phosphatidylethanolamine (didodecanoyl, n-C12:0) + Diphosphate  (cytosol)
   Genes: WP_079546864.1

15. 2-acyl-glycerophospho-glycerol acyltransferase (n-C12:0) (2AGPGAT120)
   2-Acyl-sn-glycero-3-phosphoglycerol (n-C12:0) + ATP + Dodecanoate (n-C12:0) -> AMP + Phosphatidylglycerol (didodecanoyl, n-C12:0) + Diphosphate  (cytosol)
   Genes: WP_079546864.1

16. Glycerol-3-phosphate acyltransferase (C12:0) (G3PAT120), EC 2.3.1.15
   Dodecanoyl-ACP (n-C12:0ACP) + Glycerol 3-phosphate -> 1-dodecanoyl-sn-glycerol 3-phosphate + Acyl carrier protein  (cytosol)
   Genes: WP_079547588.1

17. 1-tetradecanoyl-sn-glycerol 3-phosphate O-acyltransferase (n-C12:0) (AGPAT120), EC 2.3.1.51
   1-dodecanoyl-sn-glycerol 3-phosphate + Dodecanoyl-ACP (n-C12:0ACP) -> Acyl carrier protein + 1,2-didodecanoyl-sn-glycerol 3-phosphate  (cytosol)

18. CDP-diacylglycerol synthetase (n-C12:0) (DASYN120), EC 2.7.7.41
   CTP + H+ + 1,2-didodecanoyl-sn-glycerol 3-phosphate -> CDP-1,2-didodecanoylglycerol + Diphosphate  (cytosol)
   Genes: WP_079547449.1 or WP_079547576.1

19. Phosphatidylglycerol synthase (n-C12:0) (PGSA120), EC 2.7.8.5
   CDP-1,2-didodecanoylglycerol + Glycerol 3-phosphate -> CMP + H+ + Phosphatidylglycerophosphate (didodecanoyl, n-C12:0)  (cytosol)
   Genes: WP_079547568.1

20. Phosphatidate phosphatase (n-C12:0) (PAPA120)
   H2O + 1,2-didodecanoyl-sn-glycerol 3-phosphate -> 1,2-Diacyl-sn-glycerol (didodecanoyl, n-C12:0) + Phosphate  (cytosol)

21. Diacylglycerol kinase (n-C12:0) (DAGK120)
   1,2-Diacyl-sn-glycerol (didodecanoyl, n-C12:0) + ATP -> ADP + H+ + 1,2-didodecanoyl-sn-glycerol 3-phosphate  (cytosol)
   Genes: WP_079547679.1

22. Glycerol-3-phosphate acyltransferase (C14:0) (G3PAT140), EC 2.3.1.15
   Glycerol 3-phosphate + Myristoyl-ACP (n-C14:0ACP) -> 1-tetradecanoyl-sn-glycerol 3-phosphate + Acyl carrier protein  (cytosol)
   Genes: WP_079547588.1

23. 1-tetradecanoyl-sn-glycerol 3-phosphate O-acyltransferase (n-C14:0) (AGPAT140), EC 2.3.1.51
   1-tetradecanoyl-sn-glycerol 3-phosphate + Myristoyl-ACP (n-C14:0ACP) -> Acyl carrier protein + 1,2-ditetradecanoyl-sn-glycerol 3-phosphate  (cytosol)

24. Glycerol-3-phosphate acyltransferase (C16:0) (G3PAT160), EC 2.3.1.15
   Glycerol 3-phosphate + Palmitoyl-ACP (n-C16:0ACP) -> 1-hexadecanoyl-sn-glycerol 3-phosphate + Acyl carrier protein  (cytosol)
   Genes: WP_079547588.1

25. 1-hexadecanoyl-sn-glycerol 3-phosphate O-acyltransferase (n-C16:0) (AGPAT160), EC 2.3.1.51
   1-hexadecanoyl-sn-glycerol 3-phosphate + Palmitoyl-ACP (n-C16:0ACP) -> Acyl carrier protein + 1,2-dihexadecanoyl-sn-glycerol 3-phosphate  (cytosol)
   Genes: WP_079547502.1

26. CDP-diacylglycerol synthetase (n-C16:0) (DASYN160), EC 2.7.7.41
   CTP + H+ + 1,2-dihexadecanoyl-sn-glycerol 3-phosphate -> CDP-1,2-dihexadecanoylglycerol + Diphosphate  (cytosol)
   Genes: WP_079547449.1 or WP_079547576.1

27. Phosphatidylglycerol synthase (n-C16:0) (PGSA160), EC 2.7.8.5
   CDP-1,2-dihexadecanoylglycerol + Glycerol 3-phosphate -> CMP + H+ + Phosphatidylglycerophosphate (dihexadecanoyl, n-C16:0)  (cytosol)
   Genes: WP_079547568.1

28. Glycerol-3-phosphate acyltransferase (C16:1) (G3PAT161), EC 2.3.1.15
   Glycerol 3-phosphate + Cis-hexadec-9-enoyl-[acyl-carrier protein] (n-C16:1) -> 1-hexadec-9-enoyl-sn-glycerol 3-phosphate + Acyl carrier protein  (cytosol)
   Genes: WP_079547588.1

29. 1-hexadec-7-enoyl-sn-glycerol 3-phosphate O-acyltransferase (n-C16:1) (AGPAT161), EC 2.3.1.51
   1-hexadec-9-enoyl-sn-glycerol 3-phosphate + Cis-hexadec-9-enoyl-[acyl-carrier protein] (n-C16:1) -> Acyl carrier protein + 1,2-dihexadec-9-enoyl-sn-glycerol 3-phosphate  (cytosol)
   Genes: WP_079547502.1

30. Glycerol-3-phosphate acyltransferase (C18:0) (G3PAT180), EC 2.3.1.15
   Glycerol 3-phosphate + Octadecanoyl-ACP (n-C18:0ACP) -> 1-octadecanoyl-sn-glycerol 3-phosphate + Acyl carrier protein  (cytosol)
   Genes: WP_079547588.1

31. 1-octadecanoyl-sn-glycerol 3-phosphate O-acyltransferase (n-C18:0) (AGPAT180), EC 2.3.1.51
   1-octadecanoyl-sn-glycerol 3-phosphate + Octadecanoyl-ACP (n-C18:0ACP) -> Acyl carrier protein + 1,2-dioctadecanoyl-sn-glycerol 3-phosphate  (cytosol)
   Genes: WP_079547502.1

32. CDP-diacylglycerol synthetase (n-C18:0) (DASYN180), EC 2.7.7.41
   CTP + H+ + 1,2-dioctadecanoyl-sn-glycerol 3-phosphate -> CDP-1,2-dioctadecanoylglycerol + Diphosphate  (cytosol)
   Genes: WP_079547449.1 or WP_079547576.1

33. Phosphatidylglycerol synthase (n-C18:0) (PGSA180), EC 2.7.8.5
   CDP-1,2-dioctadecanoylglycerol + Glycerol 3-phosphate -> CMP + H+ + Phosphatidylglycerophosphate (dioctadecanoyl, n-C18:0)  (cytosol)
   Genes: WP_079547568.1

34. Phosphatidylserine syntase (n-C18:0) (PSSA180), EC 2.7.8.8
   CDP-1,2-dioctadecanoylglycerol + L-Serine -> CMP + H+ + Phosphatidylserine (dioctadecanoyl, n-C18:0)  (cytosol)

35. Phosphatidylserine decarboxylase (n-C18:0) (PSD180), EC 4.1.1.65
   H+ + Phosphatidylserine (dioctadecanoyl, n-C18:0) -> CO2 + Phosphatidylethanolamine (dioctadecanoyl, n-C18:0)  (cytosol)

36. Glycerol-3-phosphate acyltransferase (C18:1) (G3PAT181), EC 2.3.1.15
   Glycerol 3-phosphate + Cis-octadec-11-enoyl-[acyl-carrier protein] (n-C18:1) -> 1-octadec-11-enoyl-sn-glycerol 3-phosphate + Acyl carrier protein  (cytosol)
   Genes: WP_079547588.1

37. 1-octadec-7-enoyl-sn-glycerol 3-phosphate O-acyltransferase (n-C18:1) (AGPAT181), EC 2.3.1.51
   1-octadec-11-enoyl-sn-glycerol 3-phosphate + Cis-octadec-11-enoyl-[acyl-carrier protein] (n-C18:1) -> Acyl carrier protein + 1,2-dioctadec-11-enoyl-sn-glycerol 3-phosphate  (cytosol)
   Genes: WP_079547502.1

38. CDP-diacylglycerol synthetase (n-C18:1) (DASYN181), EC 2.7.7.41
   CTP + H+ + 1,2-dioctadec-11-enoyl-sn-glycerol 3-phosphate -> CDP-1,2-dioctadec-11-enoylglycerol + Diphosphate  (cytosol)
   Genes: WP_079547449.1 or WP_079547576.1

39. Phosphatidylglycerol synthase (n-C18:1) (PGSA181), EC 2.7.8.5
   CDP-1,2-dioctadec-11-enoylglycerol + Glycerol 3-phosphate -> CMP + H+ + Phosphatidylglycerophosphate (dioctadec-11-enoyl, n-C18:1)  (cytosol)
   Genes: WP_079547568.1

40. Phosphatidate phosphatase (n-C18:1) (PAPA181)
   H2O + 1,2-dioctadec-11-enoyl-sn-glycerol 3-phosphate -> 1,2-Diacyl-sn-glycerol (dioctadec-11-enoyl, n-C18:1) + Phosphate  (cytosol)

41. Diacylglycerol kinase (n-C18:1) (DAGK181)
   1,2-Diacyl-sn-glycerol (dioctadec-11-enoyl, n-C18:1) + ATP -> ADP + H+ + 1,2-dioctadec-11-enoyl-sn-glycerol 3-phosphate  (cytosol)
   Genes: WP_079547679.1

42. Glycerol-3-phosphate dehydrogenase (NAD) (G3PD1), EC 1.1.1.94
   Glycerol 3-phosphate + NAD+ <-> Dihydroxyacetone phosphate + H+ + NADH  (cytosol)
   Genes: WP_079545958.1 or WP_079546160.1

43. Lysophospholipase L2 (2-acylglycerophosphotidate, n-C18:1) (LPLIPAL2A181)
   2-octadec-11-enoyl-sn-glycerol 3-phosphate + H2O -> Glycerol 3-phosphate + 2 H+ + Octadecenoate (n-C18:1)  (cytosol)

44. 2-acyl-glycerophospho-ethanolamine acyltransferase (n-C18:1) (2AGPEAT181)
   2-Acyl-sn-glycero-3-phosphoethanolamine (n-C18:1) + ATP + Octadecenoate (n-C18:1) -> AMP + Phosphatidylethanolamine (dioctadec-11-enoyl, n-C18:1) + Diphosphate  (cytosol)
   Genes: WP_079546864.1

45. 2-acyl-glycerophospho-glycerol acyltransferase (n-C18:1) (2AGPGAT181)
   2-Acyl-sn-glycero-3-phosphoglycerol (n-C18:1) + ATP + Octadecenoate (n-C18:1) -> AMP + Phosphatidylglycerol (dioctadec-11-enoyl, n-C18:1) + Diphosphate  (cytosol)
   Genes: WP_079546864.1

46. Lysophospholipase L2 (2-acylglycerophosphoethanolamine, n-C18:0) (LPLIPAL2E180), EC 3.1.1.5
   2-Acyl-sn-glycero-3-phosphoethanolamine (n-C18:0) + H2O -> Sn-Glycero-3-phosphoethanolamine + H+ + Octadecanoate (n-C18:0)  (cytosol)
   Genes: WP_079545952.1

47. Glycerophosphodiester phosphodiesterase (Glycerophosphoethanolamine) (GPDDA2), EC 3.1.4.46
   Sn-Glycero-3-phosphoethanolamine + H2O -> Ethanolamine + Glycerol 3-phosphate + H+  (cytosol)
   Genes: WP_079545885.1 or WP_079547293.1

48. 2-acyl-glycerophospho-ethanolamine acyltransferase (n-C18:0) (2AGPEAT180), EC 2.3.1.40
   2-Acyl-sn-glycero-3-phosphoethanolamine (n-C18:0) + ATP + Octadecanoate (n-C18:0) -> AMP + Phosphatidylethanolamine (dioctadecanoyl, n-C18:0) + Diphosphate  (cytosol)
   Genes: WP_079546864.1

49. 2-acyl-glycerophospho-glycerol acyltransferase (n-C18:0) (2AGPGAT180)
   2-Acyl-sn-glycero-3-phosphoglycerol (n-C18:0) + ATP + Octadecanoate (n-C18:0) -> AMP + Phosphatidylglycerol (dioctadecanoyl, n-C18:0) + Diphosphate  (cytosol)
   Genes: WP_079546864.1

50. Lysophospholipase L2 (2-acylglycerophosphoglycerol, n-C12:0) (LPLIPAL2G120)
   2-Acyl-sn-glycero-3-phosphoglycerol (n-C12:0) + H2O -> Dodecanoate (n-C12:0) + Glycerophosphoglycerol + H+  (cytosol)

51. Glycerophosphodiester phosphodiesterase (Glycerophosphoglycerol) (GPDDA4), EC 3.1.4.46
   Glycerophosphoglycerol + H2O -> Glycerol + Glycerol 3-phosphate + H+  (cytosol)
   Genes: WP_079547293.1

52. Lysophospholipase L2 (2-acylglycerophosphoglycerol, n-C14:0) (LPLIPAL2G140)
   2-Acyl-sn-glycero-3-phosphoglycerol (n-C14:0) + H2O -> Glycerophosphoglycerol + H+ + Tetradecanoate (n-C14:0)  (cytosol)

53. 2-acyl-glycerophospho-ethanolamine acyltransferase (n-C14:0) (2AGPEAT140)
   2-Acyl-sn-glycero-3-phosphoethanolamine (n-C14:0) + ATP + Tetradecanoate (n-C14:0) -> AMP + Phosphatidylethanolamine (ditetradecanoyl, n-C14:0) + Diphosphate  (cytosol)
   Genes: WP_079546864.1

54. 2-acyl-glycerophospho-glycerol acyltransferase (n-C14:0) (2AGPGAT140)
   2-Acyl-sn-glycero-3-phosphoglycerol (n-C14:0) + ATP + Tetradecanoate (n-C14:0) -> AMP + Phosphatidylglycerol (ditetradecanoyl, n-C14:0) + Diphosphate  (cytosol)
   Genes: WP_079546864.1

55. Lysophospholipase L2 (2-acylglycerophosphoglycerol, n-C14:1) (LPLIPAL2G141)
   2-Acyl-sn-glycero-3-phosphoglycerol (n-C14:1) + H2O -> Glycerophosphoglycerol + H+ + Tetradecenoate (n-C14:1)  (cytosol)

56. 2-acyl-glycerophospho-ethanolamine acyltransferase (n-C14:1) (2AGPEAT141)
   2-Acyl-sn-glycero-3-phosphoethanolamine (n-C14:1) + ATP + Tetradecenoate (n-C14:1) -> AMP + Phosphatidylethanolamine (ditetradec-7-enoyl, n-C14:1) + Diphosphate  (cytosol)
   Genes: WP_079546864.1

57. 2-acyl-glycerophospho-glycerol acyltransferase (n-C14:1) (2AGPGAT141)
   2-Acyl-sn-glycero-3-phosphoglycerol (n-C14:1) + ATP + Tetradecenoate (n-C14:1) -> AMP + Phosphatidylglycerol (ditetradec-7-enoyl, n-C14:1) + Diphosphate  (cytosol)
   Genes: WP_079546864.1

58. Lysophospholipase L2 (2-acylglycerophosphoglycerol, n-C16:0) (LPLIPAL2G160)
   2-Acyl-sn-glycero-3-phosphoglycerol (n-C16:0) + H2O -> Glycerophosphoglycerol + H+ + Hexadecanoate (n-C16:0)  (cytosol)

59. 2-acyl-glycerophospho-ethanolamine acyltransferase (n-C16:0) (2AGPEAT160), EC 2.3.1.40
   2-Acyl-sn-glycero-3-phosphoethanolamine (n-C16:0) + ATP + Hexadecanoate (n-C16:0) -> AMP + Phosphatidylethanolamine (dihexadecanoyl, n-C16:0) + Diphosphate  (cytosol)
   Genes: WP_079546864.1

60. 2-acyl-glycerophospho-glycerol acyltransferase (n-C16:0) (2AGPGAT160)
   2-Acyl-sn-glycero-3-phosphoglycerol (n-C16:0) + ATP + Hexadecanoate (n-C16:0) -> AMP + Phosphatidylglycerol (dihexadecanoyl, n-C16:0) + Diphosphate  (cytosol)
   Genes: WP_079546864.1

61. Lysophospholipase L2 (2-acylglycerophosphoglycerol, n-C16:1) (LPLIPAL2G161)
   2-Acyl-sn-glycero-3-phosphoglycerol (n-C16:1) + H2O -> Glycerophosphoglycerol + H+ + Hexadecenoate (n-C16:1)  (cytosol)

62. 2-acyl-glycerophospho-ethanolamine acyltransferase (n-C16:1) (2AGPEAT161)
   2-Acyl-sn-glycero-3-phosphoethanolamine (n-C16:1) + ATP + Hexadecenoate (n-C16:1) -> AMP + Phosphatidylethanolamine (dihexadec-9enoyl, n-C16:1) + Diphosphate  (cytosol)
   Genes: WP_079546864.1

63. 2-acyl-glycerophospho-glycerol acyltransferase (n-C16:1) (2AGPGAT161)
   2-Acyl-sn-glycero-3-phosphoglycerol (n-C16:1) + ATP + Hexadecenoate (n-C16:1) -> AMP + Phosphatidylglycerol (dihexadec-9-enoyl, n-C16:1) + Diphosphate  (cytosol)
   Genes: WP_079546864.1

64. Lysophospholipase L2 (2-acylglycerophosphoglycerol, n-C18:0) (LPLIPAL2G180)
   2-Acyl-sn-glycero-3-phosphoglycerol (n-C18:0) + H2O -> Glycerophosphoglycerol + H+ + Octadecanoate (n-C18:0)  (cytosol)

65. Lysophospholipase L2 (2-acylglycerophosphoglycerol, n-C18:1) (LPLIPAL2G181)
   2-Acyl-sn-glycero-3-phosphoglycerol (n-C18:1) + H2O -> Glycerophosphoglycerol + H+ + Octadecenoate (n-C18:1)  (cytosol)

66. Phosphatidate phosphatase (periplasmic, n-C14:0) (PAPA140pp)
   H2O + 1,2-ditetradecanoyl-sn-glycerol 3-phosphate -> 1,2-Diacyl-sn-glycerol (ditetradecanoyl, n-C14:0) + Phosphate  (periplasm)

67. Phosphatidate phosphatase (periplasmic, n-C16:1) (PAPA161pp)
   H2O + 1,2-dihexadec-9-enoyl-sn-glycerol 3-phosphate -> 1,2-Diacyl-sn-glycerol (dihexadec-9-enoyl, n-C16:1) + Phosphate  (periplasm)

68. Phosphatidylglycerol phosphate phosphatase (periplasm, n-C14:0) (PGPP120pp), EC 3.1.3.27
   H2O + Phosphatidylglycerophosphate (didodecanoyl, n-C12:0) -> Phosphatidylglycerol (didodecanoyl, n-C12:0) + Phosphate  (periplasm)

69. Phospholipase A1 (phosphatidylglycerol, n-C12:0) (periplasm) (PLIPA1G120pp)
   H2O + Phosphatidylglycerol (didodecanoyl, n-C12:0) -> 2-Acyl-sn-glycero-3-phosphoglycerol (n-C12:0) + Dodecanoate (n-C12:0) + H+  (periplasm)

70. Phosphatidylglycerol phosphate phosphatase (periplasm, n-C14:0) (PGPP140pp)
   H2O + Phosphatidylglycerophosphate (ditetradecanoyl, n-C14:0) -> Phosphatidylglycerol (ditetradecanoyl, n-C14:0) + Phosphate  (periplasm)

71. Phospholipase A1 (phosphatidylglycerol, n-C14:0) (periplasm) (PLIPA1G140pp)
   H2O + Phosphatidylglycerol (ditetradecanoyl, n-C14:0) -> 2-Acyl-sn-glycero-3-phosphoglycerol (n-C14:0) + H+ + Tetradecanoate (n-C14:0)  (periplasm)

72. Phosphatidylglycerol phosphate phosphatase (periplasm, n-C14:1) (PGPP141pp)
   H2O + Phosphatidylglycerophosphate (ditetradec-7-enoyl, n-C14:1) -> Phosphatidylglycerol (ditetradec-7-enoyl, n-C14:1) + Phosphate  (periplasm)

73. Phospholipase A1 (phosphatidylglycerol, n-C14:1) (periplasm) (PLIPA1G141pp)
   H2O + Phosphatidylglycerol (ditetradec-7-enoyl, n-C14:1) -> 2-Acyl-sn-glycero-3-phosphoglycerol (n-C14:1) + H+ + Tetradecenoate (n-C14:1)  (periplasm)

74. Phosphatidylglycerol phosphate phosphatase (periplasm, n-C16:0) (PGPP160pp), EC 3.1.3.27
   H2O + Phosphatidylglycerophosphate (dihexadecanoyl, n-C16:0) -> Phosphatidylglycerol (dihexadecanoyl, n-C16:0) + Phosphate  (periplasm)

75. Phospholipase A1 (phosphatidylglycerol, n-C16:0) (periplasm) (PLIPA1G160pp)
   H2O + Phosphatidylglycerol (dihexadecanoyl, n-C16:0) -> 2-Acyl-sn-glycero-3-phosphoglycerol (n-C16:0) + H+ + Hexadecanoate (n-C16:0)  (periplasm)

76. Phosphatidylglycerol phosphate phosphatase (periplasm, n-C16:1) (PGPP161pp), EC 3.1.3.27
   H2O + Phosphatidylglycerophosphate (dihexadec-9-enoyl, n-C16:1) -> Phosphatidylglycerol (dihexadec-9-enoyl, n-C16:1) + Phosphate  (periplasm)

77. Phospholipase A1 (phosphatidylglycerol, n-C16:1) (periplasm) (PLIPA1G161pp)
   H2O + Phosphatidylglycerol (dihexadec-9-enoyl, n-C16:1) -> 2-Acyl-sn-glycero-3-phosphoglycerol (n-C16:1) + H+ + Hexadecenoate (n-C16:1)  (periplasm)

78. Phosphatidylglycerol phosphate phosphatase (periplasm, n-C18:0) (PGPP180pp), EC 3.1.3.27
   H2O + Phosphatidylglycerophosphate (dioctadecanoyl, n-C18:0) -> Phosphatidylglycerol (dioctadecanoyl, n-C18:0) + Phosphate  (periplasm)

79. Phospholipase A1 (phosphatidylglycerol, n-C18:0) (periplasm) (PLIPA1G180pp)
   H2O + Phosphatidylglycerol (dioctadecanoyl, n-C18:0) -> 2-Acyl-sn-glycero-3-phosphoglycerol (n-C18:0) + H+ + Octadecanoate (n-C18:0)  (periplasm)

80. Phosphatidylglycerol phosphate phosphatase (periplasm, n-C18:1) (PGPP181pp), EC 3.1.3.27
   H2O + Phosphatidylglycerophosphate (dioctadec-11-enoyl, n-C18:1) -> Phosphatidylglycerol (dioctadec-11-enoyl, n-C18:1) + Phosphate  (periplasm)

81. Phospholipase A1 (phosphatidylglycerol, n-C18:1) (periplasm) (PLIPA1G181pp)
   H2O + Phosphatidylglycerol (dioctadec-11-enoyl, n-C18:1) -> 2-Acyl-sn-glycero-3-phosphoglycerol (n-C18:1) + H+ + Octadecenoate (n-C18:1)  (periplasm)

82. Phospholipase A1 (phosphatidate, n-C12:0) (periplasm) (PLIPA1A120pp), EC 3.1.1.32
   H2O + 1,2-didodecanoyl-sn-glycerol 3-phosphate -> 2-dodecanoyl-sn-glycerol 3-phosphate + Dodecanoate (n-C12:0)  (periplasm)

83. Phospholipase A1 (phosphatidate, n-C18:1) (periplasm) (PLIPA1A181pp)
   H2O + 1,2-dioctadec-11-enoyl-sn-glycerol 3-phosphate -> 2-octadec-11-enoyl-sn-glycerol 3-phosphate + Octadecenoate (n-C18:1)  (periplasm)

84. Phospholipase A1 (phosphatidylethanolamine, n-C12:0) (periplasm) (PLIPA1E120pp)
   H2O + Phosphatidylethanolamine (didodecanoyl, n-C12:0) -> 2-Acyl-sn-glycero-3-phosphoethanolamine (n-C12:0) + Dodecanoate (n-C12:0) + H+  (periplasm)

85. Phospholipase A1 (phosphatidylethanolamine, n-C14:0) (periplasm) (PLIPA1E140pp)
   H2O + Phosphatidylethanolamine (ditetradecanoyl, n-C14:0) -> 2-Acyl-sn-glycero-3-phosphoethanolamine (n-C14:0) + H+ + Tetradecanoate (n-C14:0)  (periplasm)

86. Phospholipase A1 (phosphatidylethanolamine, n-C14:1) (periplasm) (PLIPA1E141pp)
   H2O + Phosphatidylethanolamine (ditetradec-7-enoyl, n-C14:1) -> 2-Acyl-sn-glycero-3-phosphoethanolamine (n-C14:1) + H+ + Tetradecenoate (n-C14:1)  (periplasm)

87. Phospholipase A1 (phosphatidylethanolamine, n-C16:0) (periplasm) (PLIPA1E160pp), EC 3.1.1.32
   H2O + Phosphatidylethanolamine (dihexadecanoyl, n-C16:0) -> 2-Acyl-sn-glycero-3-phosphoethanolamine (n-C16:0) + H+ + Hexadecanoate (n-C16:0)  (periplasm)

88. Phospholipase A1 (phosphatidylethanolamine, n-C16:1) (periplasm) (PLIPA1E161pp)
   H2O + Phosphatidylethanolamine (dihexadec-9enoyl, n-C16:1) -> 2-Acyl-sn-glycero-3-phosphoethanolamine (n-C16:1) + H+ + Hexadecenoate (n-C16:1)  (periplasm)

89. Phospholipase A1 (phosphatidylethanolamine, n-C18:0) (periplasm) (PLIPA1E180pp), EC 3.1.1.32
   H2O + Phosphatidylethanolamine (dioctadecanoyl, n-C18:0) -> 2-Acyl-sn-glycero-3-phosphoethanolamine (n-C18:0) + H+ + Octadecanoate (n-C18:0)  (periplasm)

90. Phospholipase A1 (phosphatidylethanolamine, n-C18:1) (periplasm) (PLIPA1E181pp)
   H2O + Phosphatidylethanolamine (dioctadec-11-enoyl, n-C18:1) -> 2-Acyl-sn-glycero-3-phosphoethanolamine (n-C18:1) + H+ + Octadecenoate (n-C18:1)  (periplasm)